Path2Models BMID000000141487: Glycosphingolipid biosynthesis - ganglio series
Organism: Beutenbergia cavernae (strain ATCC BAA-8 / DSM 12333 / NBRC 16432)
2 reactions and 2 genes.
The model assigns no subsystems; reactions are grouped by the KEGG pathway of their KEGG reaction, so a group may be only a fragment of its pathway. Arrows are two-way because the pipeline did not curate directions.

- H(+) + UDP + beta-D-GalNAc-(1->4)-[alpha-Neu5Ac-(2->3)]-beta-D-Gal-(1->4)-beta-D-Glc-(1<->1')-Cer <-> UDP-N-acetyl-alpha-D-galactosamine + alpha-N-acetylneuraminyl-(2->3)-alpha-D-galactosyl-(1->4)-beta-D-glucosyl-(1<->1)-ceramide in the intracellular. (N-Acetylneuraminyl)-galactosylglucosylceramide N-acetylgalactosaminyltransferase (EC 2.4.1.165, 2.4.1.92), encoded by Bcav_0947 or Bcav_1293. KEGG R04584, R04615.
- H2O + beta-D-GalNAc-(1->4)-[alpha-Neu5Ac-(2->3)]-beta-D-Gal-(1->4)-beta-D-Glc-(1<->1')-Cer <-> N-acetyl-D-galactosamine + alpha-N-acetylneuraminyl-(2->3)-alpha-D-galactosyl-(1->4)-beta-D-glucosyl-(1<->1)-ceramide in the intracellular. N-Acetyl-D-galactosaminyl-(N-acetylneuraminyl)-D-galactosyl-D- glucosylceramide N-acetylhexosaminohydrolase (EC 3.2.1.52), encoded by Bcav_0947 or Bcav_1293. KEGG R04586, R06004.

Genes: Bcav_0947, Bcav_1293